Biosynthesis of cofactors - Colletotrichum fioriniae (part 1 of 2)
KEGG pathway cfj01240
Organism: Colletotrichum fioriniae (Eukaryotes > Fungi > Ascomycetes > Sordariomycetes)
The steps and any description are KEGG's general ones. This genome's genes are matched to them by orthology.
Class: Pathway map

[Heme biosynthesis, animals and fungi, glycine => heme (module M00868, complete in this genome)]
1. Glycine => 5-Aminolevulinate. Succinyl-CoA + Glycine <=> 5-Aminolevulinate + CoA + CO2 (R00830, EC 2.3.1.37). Catalysed by 5-aminolevulinate synthase: CFIO01_10599.
2. 5-Aminolevulinate => Porphobilinogen. 2 5-Aminolevulinate <=> Porphobilinogen + 2 H2O (R00036, EC 4.2.1.24). Catalysed by porphobilinogen synthase: CFIO01_11992.
3. Porphobilinogen => Hydroxymethylbilane. 4 Porphobilinogen + H2O <=> Hydroxymethylbilane + 4 Ammonia (R00084, EC 2.5.1.61). Catalysed by hydroxymethylbilane synthase: CFIO01_09537.
4. Hydroxymethylbilane => Uroporphyrinogen III. Hydroxymethylbilane <=> Uroporphyrinogen III + H2O (R03165, EC 4.2.1.75). Catalysed by uroporphyrinogen-III synthase: CFIO01_08085.
5. Uroporphyrinogen III => Coproporphyrinogen III. Uroporphyrinogen III <=> Coproporphyrinogen III + 4 CO2 (R03197, EC 4.1.1.37). Catalysed by uroporphyrinogen decarboxylase: CFIO01_01361.
6. Coproporphyrinogen III => Protoporphyrinogen IX. Coproporphyrinogen III + Oxygen <=> Protoporphyrinogen IX + 2 CO2 + 2 H2O (R03220, EC 1.3.3.3). Catalysed by coproporphyrinogen III oxidase: CFIO01_07686.
7. Protoporphyrinogen IX => Protoporphyrin. Protoporphyrinogen IX + 3 Oxygen <=> Protoporphyrin + 3 Hydrogen peroxide (R03222, EC 1.3.3.4). Catalysed by protoporphyrinogen/coproporphyrinogen III oxidase: CFIO01_12017.
8. Protoporphyrin => Heme. Protoporphyrin + Fe2+ <=> Heme + 2 H+ (R00310, EC 4.98.1.1). Catalysed by protoporphyrin/coproporphyrin ferrochelatase: CFIO01_09107.

[Ubiquinone biosynthesis, eukaryotes, 4-hydroxybenzoate + polyprenyl-PP => ubiquinone (module M00128, complete in this genome)]
1. 4-Hydroxybenzoate + all-trans-Polyprenyl diphosphate => 4-Hydroxy-3-polyprenylbenzoate. all-trans-Polyprenyl diphosphate + 4-Hydroxybenzoate <=> 4-Hydroxy-3-polyprenylbenzoate + Diphosphate (R05000, EC 2.5.1.39). Catalysed by 4-hydroxybenzoate polyprenyltransferase: CFIO01_07678.
2. 4-Hydroxy-3-polyprenylbenzoate => 3,4-Dihydroxy-5-polyprenylbenzoate. 4-Hydroxy-3-polyprenylbenzoate + 2 Reduced [2Fe-2S] ferredoxin + Oxygen + 2 H+ <=> 3,4-Dihydroxy-5-polyprenylbenzoate + 2 Oxidized [2Fe-2S] ferredoxin + H2O (R08770, EC 1.14.15.45). Catalysed by 4-hydroxy-3-polyprenylbenzoate 5-hydroxylase / 2-methoxy-6-polyprenylphenol 4-hydroxylase: CFIO01_04948.
3. 3,4-Dihydroxy-5-polyprenylbenzoate => 3-Methoxy-4-hydroxy-5-polyprenylbenzoate. 3,4-Dihydroxy-5-polyprenylbenzoate + S-Adenosyl-L-methionine <=> 3-Methoxy-4-hydroxy-5-polyprenylbenzoate + S-Adenosyl-L-homocysteine (R08771, EC 2.1.1.114). Catalysed by polyprenyldihydroxybenzoate methyltransferase / 3-demethylubiquinol 3-O-methyltransferase: CFIO01_11896.
4. 3-Methoxy-4-hydroxy-5-polyprenylbenzoate => 2-Polyprenyl-6-methoxyphenol. 3-Methoxy-4-hydroxy-5-polyprenylbenzoate <=> 2-Polyprenyl-6-methoxyphenol + CO2 (R08772, EC 4.1.1.130). Catalysed by 4-hydroxy-3-methoxy-5-polyprenylbenzoate decarboxylase: CFIO01_01669.
5. 2-Polyprenyl-6-methoxyphenol => 2-Methoxy-6-all-trans-polyprenyl-1,4-benzoquinol. 2-Polyprenyl-6-methoxyphenol + 2 Reduced [2Fe-2S] ferredoxin + Oxygen + 2 H+ <=> 2-Methoxy-6-all-trans-polyprenyl-1,4-benzoquinol + 2 Oxidized [2Fe-2S] ferredoxin + H2O (R13426, EC 1.14.15.46). Catalysed by 4-hydroxy-3-polyprenylbenzoate 5-hydroxylase / 2-methoxy-6-polyprenylphenol 4-hydroxylase: CFIO01_04948.
6. 2-Methoxy-6-all-trans-polyprenyl-1,4-benzoquinol => 5-Methoxy-2-methyl-3-(all-trans-polyprenyl)benzene-1,4-diol. S-Adenosyl-L-methionine + 2-Methoxy-6-all-trans-polyprenyl-1,4-benzoquinol <=> S-Adenosyl-L-homocysteine + 5-Methoxy-2-methyl-3-(all-trans-polyprenyl)benzene-1,4-diol (R09737, EC 2.1.1.201). Catalysed by 2-methoxy-6-polyprenyl-1,4-benzoquinol methylase: CFIO01_08226.
7. 5-Methoxy-2-methyl-3-(all-trans-polyprenyl)benzene-1,4-diol => 2-Polyprenyl-3-methyl-6-methoxy-1,4-benzoquinone. Reaction R13456. No gene is listed for this step.
8. 2-Polyprenyl-3-methyl-6-methoxy-1,4-benzoquinone => 2-Polyprenyl-3-methyl-5-hydroxy-6-methoxy-1,4-benzoquinone. 2-Polyprenyl-3-methyl-6-methoxy-1,4-benzoquinone + NADH + Oxygen <=> 2-Polyprenyl-3-methyl-5-hydroxy-6-methoxy-1,4-benzoquinone + NAD+ + H2O (R13408, EC 1.14.13.253). Catalysed by 3-demethoxyubiquinone 3-hydroxylase (NADH): CFIO01_04473.
9. 2-Polyprenyl-3-methyl-5-hydroxy-6-methoxy-1,4-benzoquinone => Ubiquinone. 2-Polyprenyl-3-methyl-5-hydroxy-6-methoxy-1,4-benzoquinone + S-Adenosyl-L-methionine <=> Ubiquinone + S-Adenosyl-L-homocysteine (R08781, EC 2.1.1.64). Catalysed by polyprenyldihydroxybenzoate methyltransferase / 3-demethylubiquinol 3-O-methyltransferase: CFIO01_11896.

[Thiamine biosynthesis, pyridoxal-5P => TMP/thiamine/TPP (module M00898, complete in this genome)]
1. Glycine + NAD+ => ADP-5-ethyl-4-methylthiazole-2-carboxylate. NAD+ + Glycine + [Protein]-L-cysteine <=> ADP-5-ethyl-4-methylthiazole-2-carboxylate + Nicotinamide + [Protein]-dehydroalanine + 3 H2O (R10685, EC 2.4.2.60). Catalysed by cysteine-dependent adenosine diphosphate thiazole synthase: CFIO01_04759.
2. ADP-5-ethyl-4-methylthiazole-2-carboxylate => 2-(2-Carboxy-4-methylthiazol-5-yl)ethyl phosphate. Reaction R10711. No gene is listed for this step.
3. New starting compound: Pyridoxal phosphate => 4-Amino-2-methyl-5-(phosphooxymethyl)pyrimidine. Pyridoxal phosphate + L-Histidine <=> 4-Amino-2-methyl-5-(phosphooxymethyl)pyrimidine (R10686). Catalysed by pyrimidine precursor biosynthesis enzyme: CFIO01_07592.
4. 4-Amino-2-methyl-5-(phosphooxymethyl)pyrimidine => 4-Amino-5-hydroxymethyl-2-methylpyrimidine diphosphate. ATP + 4-Amino-2-methyl-5-(phosphooxymethyl)pyrimidine <=> ADP + 4-Amino-5-hydroxymethyl-2-methylpyrimidine diphosphate (R04509, EC 2.7.4.7). Catalysed by hydroxymethylpyrimidine/phosphomethylpyrimidine kinase / thiaminase: CFIO01_08677.
5. 4-Amino-5-hydroxymethyl-2-methylpyrimidine diphosphate + 2-(2-Carboxy-4-methylthiazol-5-yl)ethyl phosphate => Thiamin monophosphate. 4-Amino-5-hydroxymethyl-2-methylpyrimidine diphosphate + 2-(2-Carboxy-4-methylthiazol-5-yl)ethyl phosphate <=> Thiamin monophosphate + Diphosphate + CO2 (R10712, EC 2.5.1.3). Catalysed by thiamine-phosphate diphosphorylase / hydroxyethylthiazole kinase: CFIO01_10597.
6. Thiamin monophosphate => Thiamine. Thiamin monophosphate + H2O <=> Thiamine + Orthophosphate (R02135, EC 3.1.3.1, 3.1.3.100). Catalysed by alkaline phosphatase: CFIO01_04230, CFIO01_12149; thiamine phosphate phosphatase / amino-HMP aminohydrolase: CFIO01_01425.
7. Thiamine => Thiamin diphosphate. ATP + Thiamine <=> AMP + Thiamin diphosphate (R00619, EC 2.7.6.2). Catalysed by thiamine pyrophosphokinase: CFIO01_06008.

[Adenine ribonucleotide biosynthesis, IMP => ADP,ATP (module M00049, complete in this genome)]
1. IMP => N6-(1,2-Dicarboxyethyl)-AMP. GTP + IMP + L-Aspartate <=> GDP + Orthophosphate + N6-(1,2-Dicarboxyethyl)-AMP (R01135, EC 6.3.4.4). Catalysed by adenylosuccinate synthase: CFIO01_11823.
2. N6-(1,2-Dicarboxyethyl)-AMP => AMP. N6-(1,2-Dicarboxyethyl)-AMP <=> Fumarate + AMP (R01083, EC 4.3.2.2). Catalysed by adenylosuccinate lyase: CFIO01_09467.
3. AMP => ADP. ATP + AMP <=> 2 ADP (R00127, EC 2.7.4.3). Catalysed by adenylate kinase: CFIO01_07683. Alternatively: Nucleoside triphosphate + AMP <=> NDP + ADP (R00333, EC 2.7.4.10). Catalysed by nucleoside-triphosphate--adenylate kinase: CFIO01_12364.
4. ADP => ATP. ATP + NDP <=> ADP + Nucleoside triphosphate (R00331, EC 2.7.4.6). Catalysed by nucleoside-diphosphate kinase: CFIO01_01078.

[Pyrimidine ribonucleotide biosynthesis, UMP => UDP/UTP,CDP/CTP (module M00052, complete in this genome)]
1. UMP <=> UDP. ATP + UMP <=> ADP + UDP (R00158, EC 2.7.4.14). Catalysed by UMP-CMP kinase: CFIO01_08797, CFIO01_10244.
2. UDP <=> UTP. ATP + UDP <=> ADP + UTP (R00156, EC 2.7.4.6). Catalysed by nucleoside-diphosphate kinase: CFIO01_01078.
3. UTP => CTP. ATP + UTP + Ammonia <=> ADP + Orthophosphate + CTP (R00571, EC 6.3.4.2). Catalysed by CTP synthase: CFIO01_08657. Alternatively: ATP + UTP + L-Glutamine + H2O <=> ADP + Orthophosphate + CTP + L-Glutamate (R00573, EC 6.3.4.2). Catalysed by CTP synthase: CFIO01_08657.
4. CTP <=> CDP. ATP + CDP <=> ADP + CTP (R00570, EC 2.7.4.6). Catalysed by nucleoside-diphosphate kinase: CFIO01_01078.

[Biotin biosynthesis, pimeloyl-ACP/CoA => biotin (module M00123, complete in this genome)]
1. Pimeloyl-[acyl-carrier protein] => 8-Amino-7-oxononanoate. Pimeloyl-[acyl-carrier protein] + L-Alanine <=> 8-Amino-7-oxononanoate + Acyl-carrier protein + CO2 (R10124, EC 2.3.1.47). Catalysed by 8-amino-7-oxononanoate synthase: CFIO01_05093.
2. New starting compound: Pimeloyl-CoA => 8-Amino-7-oxononanoate. Pimeloyl-CoA + L-Alanine <=> 8-Amino-7-oxononanoate + CoA + CO2 (R03210, EC 2.3.1.47). Catalysed by 8-amino-7-oxononanoate synthase: CFIO01_05093.
3. 8-Amino-7-oxononanoate => 7,8-Diaminononanoate. S-Adenosyl-L-methionine + 8-Amino-7-oxononanoate <=> S-Adenosyl-4-methylthio-2-oxobutanoate + 7,8-Diaminononanoate (R03231, EC 2.6.1.62). Catalysed by bifunctional dethiobiotin synthetase / spermidine---8-amino-7-oxononanoate transaminase: CFIO01_05094.
4. 7,8-Diaminononanoate => Dethiobiotin. ATP + 7,8-Diaminononanoate + CO2 <=> ADP + Orthophosphate + Dethiobiotin (R03182, EC 6.3.3.3). Catalysed by bifunctional dethiobiotin synthetase / spermidine---8-amino-7-oxononanoate transaminase: CFIO01_05094.
5. Dethiobiotin => Biotin. Dethiobiotin + Sulfur donor + 2 S-Adenosyl-L-methionine + 2 e- + 2 H+ <=> Biotin + 2 L-Methionine + 2 5'-Deoxyadenosine (R01078, EC 2.8.1.6). Catalysed by biotin synthase: CFIO01_12087.

[C1-unit interconversion, eukaryotes (module M00141, complete in this genome)]
1. Tetrahydrofolate => 5,10-Methylenetetrahydrofolate. 5,10-Methylenetetrahydrofolate + Glycine + H2O <=> Tetrahydrofolate + L-Serine (R00945, EC 2.1.2.1). Catalysed by glycine hydroxymethyltransferase: CFIO01_04239, CFIO01_07053.
2. 5,10-Methylenetetrahydrofolate <=> 5,10-Methenyltetrahydrofolate. 5,10-Methylenetetrahydrofolate + NADP+ <=> 5,10-Methenyltetrahydrofolate + NADPH (R01220, EC 1.5.1.5). Catalysed by methylenetetrahydrofolate dehydrogenase (NADP+) / methenyltetrahydrofolate cyclohydrolase / formyltetrahydrofolate synthetase: CFIO01_11507.
3. 5,10-Methenyltetrahydrofolate <=> 10-Formyltetrahydrofolate. 5,10-Methenyltetrahydrofolate + H2O <=> 10-Formyltetrahydrofolate + H+ (R01655, EC 3.5.4.9). Catalysed by methylenetetrahydrofolate dehydrogenase (NADP+) / methenyltetrahydrofolate cyclohydrolase / formyltetrahydrofolate synthetase: CFIO01_11507.
4. 10-Formyltetrahydrofolate => Tetrahydrofolate. Tetrahydrofolate + Formate + ATP <=> ADP + Orthophosphate + 10-Formyltetrahydrofolate (R00943, EC 6.3.4.3). Catalysed by methylenetetrahydrofolate dehydrogenase (NADP+) / methenyltetrahydrofolate cyclohydrolase / formyltetrahydrofolate synthetase: CFIO01_11507.

[Glutathione biosynthesis, glutamate => glutathione (module M00118, complete in this genome)]
1. L-Glutamate => gamma-L-Glutamyl-L-cysteine. ATP + L-Glutamate + L-Cysteine <=> ADP + Orthophosphate + gamma-L-Glutamyl-L-cysteine (R00894, EC 6.3.2.2). Catalysed by glutamate---cysteine ligase catalytic subunit: CFIO01_04445; glutamate---cysteine ligase regulatory subunit: CFIO01_10576.
2. gamma-L-Glutamyl-L-cysteine => Glutathione. ATP + gamma-L-Glutamyl-L-cysteine + Glycine <=> ADP + Orthophosphate + Glutathione (R00497, EC 6.3.2.3). Catalysed by glutathione synthase: CFIO01_10601.

[Lipoic acid biosynthesis, eukaryotes, octanoyl-ACP => dihydrolipoyl-H (module M00882, complete in this genome)]
1. Octanoyl-[acp] => [Glycine cleavage system H]-N6-octanoyl-L-lysine. Octanoyl-[acp] + Glycine cleavage system H <=> [Glycine cleavage system H]-N6-octanoyl-L-lysine + Acyl-carrier protein (R12428, EC 2.3.1.181). Catalysed by lipoyl(octanoyl) transferase 2: CFIO01_08902.
2. [Glycine cleavage system H]-N6-octanoyl-L-lysine => Dihydrolipoylprotein. [Glycine cleavage system H]-N6-octanoyl-L-lysine + [Fe-S] cluster scaffold protein carrying a [4Fe-4S]2+ cluster + 2 S-Adenosyl-L-methionine + 2 Reduced [2Fe-2S] ferredoxin + 8 H+ <=> Dihydrolipoylprotein + [Fe-S] cluster scaffold protein + 2 Hydrogen sulfide + 4 Fe2+ + 2 L-Methionine + 2 5'-Deoxyadenosine + 2 Oxidized [2Fe-2S] ferredoxin (R12424, EC 2.8.1.8). Catalysed by lipoyl synthase: CFIO01_01486.

[Heme biosynthesis, plants and bacteria, glutamate => heme (module M00121, partly present)]
1. L-Glutamate => L-Glutamyl-tRNA(Glu). tRNA(Glu) + L-Glutamate + ATP <=> L-Glutamyl-tRNA(Glu) + Diphosphate + AMP (R05578, EC 6.1.1.17). Catalysed by glutamyl-tRNA synthetase: CFIO01_05172, CFIO01_08683.
2. L-Glutamyl-tRNA(Glu) => (S)-4-Amino-5-oxopentanoate. Reaction R04109. No gene is listed for this step.
3. (S)-4-Amino-5-oxopentanoate => 5-Aminolevulinate. 5-Aminolevulinate <=> (S)-4-Amino-5-oxopentanoate (R02272, EC 5.4.3.8). Catalysed by glutamate-1-semialdehyde 2,1-aminomutase: CFIO01_03767.
4. 5-Aminolevulinate => Porphobilinogen. Reaction R00036 (CFIO01_11992), as in step 2 of module M00868.
5. Porphobilinogen => Hydroxymethylbilane. Reaction R00084 (CFIO01_09537), as in step 3 of module M00868.
6. Hydroxymethylbilane => Uroporphyrinogen III. Reaction R03165 (CFIO01_08085), as in step 4 of module M00868.
7. Uroporphyrinogen III => Coproporphyrinogen III. Reaction R03197 (CFIO01_01361), as in step 5 of module M00868.
8. Coproporphyrinogen III => Protoporphyrinogen IX. Reaction R03220 (CFIO01_07686), as in step 6 of module M00868.
9. Protoporphyrinogen IX => Protoporphyrin. Reaction R03222 (CFIO01_12017), as in step 7 of module M00868.
10. Protoporphyrin => Heme. Reaction R00310 (CFIO01_09107), as in step 8 of module M00868.

[Riboflavin biosynthesis, fungi, GTP => riboflavin/FMN/FAD (module M00911, partly present)]
1. GTP => 2,5-Diamino-6-(5-phospho-D-ribosylamino)pyrimidin-4(3H)-one. GTP + 4 H2O <=> Formate + 2,5-Diamino-6-(5-phospho-D-ribosylamino)pyrimidin-4(3H)-one + 2 Orthophosphate (R00425, EC 3.5.4.25). Catalysed by GTP cyclohydrolase II: CFIO01_11661.
2. 2,5-Diamino-6-(5-phospho-D-ribosylamino)pyrimidin-4(3H)-one => 2,5-Diamino-6-(5-phospho-D-ribitylamino)pyrimidin-4(3H)-one. 2,5-Diamino-6-(5-phospho-D-ribosylamino)pyrimidin-4(3H)-one + NADH + H+ <=> 2,5-Diamino-6-(5-phospho-D-ribitylamino)pyrimidin-4(3H)-one + NAD+ (R09375, EC 1.1.1.302). Catalysed by 2,5-diamino-6-(ribosylamino)-4(3H)-pyrimidinone 5'-phosphate reductase: CFIO01_05397. Alternatively: 2,5-Diamino-6-(5-phospho-D-ribosylamino)pyrimidin-4(3H)-one + NADPH + H+ <=> 2,5-Diamino-6-(5-phospho-D-ribitylamino)pyrimidin-4(3H)-one + NADP+ (R09376, EC 1.1.1.302). Catalysed by 2,5-diamino-6-(ribosylamino)-4(3H)-pyrimidinone 5'-phosphate reductase: CFIO01_05397.
3. 2,5-Diamino-6-(5-phospho-D-ribitylamino)pyrimidin-4(3H)-one => 5-Amino-6-(5'-phospho-D-ribitylamino)uracil. Reaction R09377. No gene is listed for this step.
4. 5-Amino-6-(5'-phospho-D-ribitylamino)uracil => 5-Amino-6-(1-D-ribitylamino)uracil. Reaction R07280. No gene is listed for this step.
5. New starting compound: D-Ribulose 5-phosphate => L-3,4-Dihydroxybutan-2-one 4-phosphate. D-Ribulose 5-phosphate <=> L-3,4-Dihydroxybutan-2-one 4-phosphate + Formate (R07281, EC 4.1.99.12). Catalysed by 3,4-dihydroxy 2-butanone 4-phosphate synthase: CFIO01_11895.
6. 5-Amino-6-(1-D-ribitylamino)uracil + L-3,4-Dihydroxybutan-2-one 4-phosphate => 6,7-Dimethyl-8-(D-ribityl)lumazine. 5-Amino-6-(1-D-ribitylamino)uracil + L-3,4-Dihydroxybutan-2-one 4-phosphate <=> 6,7-Dimethyl-8-(D-ribityl)lumazine + 2 H2O + Orthophosphate (R04457, EC 2.5.1.78). Catalysed by 6,7-dimethyl-8-ribityllumazine synthase: CFIO01_07312.
7. 6,7-Dimethyl-8-(D-ribityl)lumazine => Riboflavin. 2 6,7-Dimethyl-8-(D-ribityl)lumazine <=> Riboflavin + 5-Amino-6-(1-D-ribitylamino)uracil (R00066, EC 2.5.1.9). Catalysed by riboflavin synthase: CFIO01_11131.
8. Riboflavin => FMN. ATP + Riboflavin <=> ADP + FMN (R00549, EC 2.7.1.26). Catalysed by riboflavin kinase: CFIO01_13269.
9. FMN => FAD. ATP + FMN <=> Diphosphate + FAD (R00161, EC 2.7.7.2). Catalysed by FAD synthetase: CFIO01_03385.

[De novo pyrimidine biosynthesis, glutamine (+ PRPP) => UMP (module M00051, partly present)]
1. L-Glutamine => Carbamoyl phosphate. 2 ATP + L-Glutamine + HCO3- + H2O <=> 2 ADP + Orthophosphate + L-Glutamate + Carbamoyl phosphate (R00575, EC 6.3.5.5). Catalysed by carbamoyl-phosphate synthase large subunit: CFIO01_03001; carbamoyl-phosphate synthase small subunit: CFIO01_05359; carbamoyl-phosphate synthase / aspartate carbamoyltransferase: CFIO01_12029.
2. Carbamoyl phosphate => N-Carbamoyl-L-aspartate. Carbamoyl phosphate + L-Aspartate <=> Orthophosphate + N-Carbamoyl-L-aspartate (R01397, EC 2.1.3.2). Catalysed by carbamoyl-phosphate synthase / aspartate carbamoyltransferase: CFIO01_12029.
3. N-Carbamoyl-L-aspartate => (S)-Dihydroorotate. (S)-Dihydroorotate + H2O <=> N-Carbamoyl-L-aspartate (R01993, EC 3.5.2.3). Catalysed by dihydroorotase: CFIO01_09486.
4. (S)-Dihydroorotate => Orotate. (S)-Dihydroorotate + Fumarate <=> Orotate + Succinate (R01867, EC 1.3.98.1). Catalysed by dihydroorotate dehydrogenase (fumarate): CFIO01_08503. Alternatively: (S)-Dihydroorotate + Quinone <=> Orotate + Hydroquinone (R01868, EC 1.3.5.2). Catalysed by dihydroorotate dehydrogenase: CFIO01_03831.
5. Orotate + 5-Phospho-alpha-D-ribose 1-diphosphate => Orotidine 5'-phosphate. Orotidine 5'-phosphate + Diphosphate <=> Orotate + 5-Phospho-alpha-D-ribose 1-diphosphate (R01870, EC 2.4.2.10). Catalysed by orotate phosphoribosyltransferase: CFIO01_12272; uridine monophosphate synthetase: CFIO01_07480.
6. Orotidine 5'-phosphate => UMP. Orotidine 5'-phosphate <=> UMP + CO2 (R00965, EC 4.1.1.23). Catalysed by uridine monophosphate synthetase: CFIO01_07480.

[Siroheme biosynthesis, glutamyl-tRNA => siroheme (module M00846, partly present)]
1. L-Glutamyl-tRNA(Glu) => (S)-4-Amino-5-oxopentanoate. Reaction R04109. No gene is listed for this step.
2. (S)-4-Amino-5-oxopentanoate => 5-Aminolevulinate. Reaction R02272 (CFIO01_03767), as in step 3 of module M00121.
3. 5-Aminolevulinate => Porphobilinogen. Reaction R00036 (CFIO01_11992), as in step 2 of module M00868.
4. Porphobilinogen => Hydroxymethylbilane. Reaction R00084 (CFIO01_09537), as in step 3 of module M00868.
5. Hydroxymethylbilane => Uroporphyrinogen III. Reaction R03165 (CFIO01_08085), as in step 4 of module M00868.
6. Uroporphyrinogen III => Precorrin 2. 2 S-Adenosyl-L-methionine + Uroporphyrinogen III <=> 2 S-Adenosyl-L-homocysteine + Precorrin 2 (R03194, EC 2.1.1.107). Catalysed by uroporphyrin-III C-methyltransferase: CFIO01_01480.
7. Precorrin 2 => Sirohydrochlorin. Precorrin 2 + NAD+ <=> Sirohydrochlorin + NADH + H+ (R03947, EC 1.3.1.76). Catalysed by precorrin-2 dehydrogenase / sirohydrochlorin ferrochelatase: CFIO01_05975.
8. Sirohydrochlorin => Siroheme. Siroheme + 2 H+ <=> Fe2+ + Sirohydrochlorin (R02864, EC 4.99.1.4). Catalysed by precorrin-2 dehydrogenase / sirohydrochlorin ferrochelatase: CFIO01_05975.

[Heme biosynthesis, bacteria, glutamyl-tRNA => coproporphyrin III => heme (module M00926, partly present)]
1. L-Glutamyl-tRNA(Glu) => (S)-4-Amino-5-oxopentanoate. Reaction R04109. No gene is listed for this step.
2. (S)-4-Amino-5-oxopentanoate => 5-Aminolevulinate. Reaction R02272 (CFIO01_03767), as in step 3 of module M00121.
3. 5-Aminolevulinate => Porphobilinogen. Reaction R00036 (CFIO01_11992), as in step 2 of module M00868.
4. Porphobilinogen => Hydroxymethylbilane. Reaction R00084 (CFIO01_09537), as in step 3 of module M00868.
5. Hydroxymethylbilane => Uroporphyrinogen III. Reaction R03165 (CFIO01_08085), as in step 4 of module M00868.
6. Uroporphyrinogen III => Coproporphyrinogen III. Reaction R03197 (CFIO01_01361), as in step 5 of module M00868.
